De Novo Triacylglycerol Biosynthesis TG(20:5(5Z,8Z,11Z,14Z,17Z)/22:2(13Z,16Z)/22:5(7Z,10Z,13Z,16Z,19Z)) (SMP0068214, PW069224)

Organism: Mus musculus
Category: Metabolic

Description
A triglyceride (TG, triacylglycerol, TAG, or triacylglyceride) is an ester derived from glycerol and three fatty acids. Triglycerides are the main constituents of body fat in humans and other animals, as well as vegetable fat. They are also present in the blood to enable the bidirectional transference of adipose fat and blood glucose from the liver, and are a major component of human skin oils (Wikipedia). De novo biosynthesis of triglycerides is also known as the phosphatidic acid pathway, and it is mainly associated with the liver and adipose tissue. All membrane-localized enzymes are coloured dark green in the image. First, dihydroxyacetone phosphate (or glycerone phosphate) from glycolysis is used by the cytosolic enzyme glycerol-3-phosphate dehydrogenase [NAD(+)] to synthesize sn-glycerol 3-phosphate. Second, the mitochondrial outer membrane enzyme glycerol-3-phosphate acyltransferase esterifies an acyl-group to the sn-1 position of sn-glycerol 3-phosphate to form 1-acyl-sn-glycerol 3-phosphate (lysophosphatidic acid or LPA). The next three steps are localized to the endoplasmic reticulum membrane. The enzyme 1-acyl-sn-glycerol-3-phosphate acyltransferase converts LPA into phosphatidic acid (1,2-diacyl-sn-glycerol 3-phosphate) by esterifying an acyl-group to the sn-2 position of the glycerol backbone. Next, magnesium-dependent phosphatidate phosphatase catalyzes the conversion of phosphatidic acid into diacylglycerol. Last, the enzyme diacylglycerol O-acyltransferase synthesizes triacylglycerol from diacylglycerol and a fatty acyl-CoA.

Reactions and transport
1. NADH + Dihydroxyacetone phosphate + Hydrogen Ion => NAD + Glycerol 3-phosphate; enzyme: Glycerol-3-phosphate dehydrogenase [NAD(+)], cytoplasmic (Gpd1)
2. Eicosapentaenoyl-CoA + Glycerol 3-phosphate => Coenzyme A + LPA(20:5(5Z,8Z,11Z,14Z,17Z)/0:0); enzyme: Glycerol-3-phosphate acyltransferase 1, mitochondrial (Gpam)
3. Transport: LPA(20:5(5Z,8Z,11Z,14Z,17Z)/0:0) [Mitochondrial Outer Membrane] => LPA(20:5(5Z,8Z,11Z,14Z,17Z)/0:0) [Endoplasmic Reticulum Membrane]
4. Docosadienoyl-CoA + LPA(20:5(5Z,8Z,11Z,14Z,17Z)/0:0) => Coenzyme A + PA(20:5(5Z,8Z,11Z,14Z,17Z)/22:2(13Z,16Z)); enzyme: 1-acyl-sn-glycerol-3-phosphate acyltransferase beta (Agpat2)
5. Water + PA(20:5(5Z,8Z,11Z,14Z,17Z)/22:2(13Z,16Z)) => DG(20:5(5Z,8Z,11Z,14Z,17Z)/22:2(13Z,16Z)/0:0) + Phosphate; enzyme: Phosphatidate phosphatase LPIN1 (Lpin1)
6. Clupanodonoyl-CoA + DG(20:5(5Z,8Z,11Z,14Z,17Z)/22:2(13Z,16Z)/0:0) => Coenzyme A + TG(20:5(5Z,8Z,11Z,14Z,17Z)/22:2(13Z,16Z)/22:5(7Z,10Z,13Z,16Z,19Z)); enzyme: Diacylglycerol O-acyltransferase 1 (Dgat1)

Linked pathways
Glycolysis via Dihydroxyacetone phosphate

Proteins
Diacylglycerol O-acyltransferase 1 (Dgat1, Q9Z2A7); Glycerol-3-phosphate acyltransferase 1, mitochondrial (Gpam, Q61586); Phosphatidate phosphatase LPIN1 (Lpin1, Q91ZP3); 1-acyl-sn-glycerol-3-phosphate acyltransferase beta (Agpat2, Q8K3K7); Glycerol-3-phosphate dehydrogenase [NAD(+)], cytoplasmic (Gpd1, P13707)

Metabolites
Clupanodonoyl-CoA; Coenzyme A; DG(20:5(5Z,8Z,11Z,14Z,17Z)/22:2(13Z,16Z)/0:0); Dihydroxyacetone phosphate; Docosadienoyl-CoA; Eicosapentaenoyl-CoA; Glycerol 3-phosphate; Hydrogen Ion; LPA(20:5(5Z,8Z,11Z,14Z,17Z)/0:0); NAD; NADH; PA(20:5(5Z,8Z,11Z,14Z,17Z)/22:2(13Z,16Z)); Phosphate; TG(20:5(5Z,8Z,11Z,14Z,17Z)/22:2(13Z,16Z)/22:5(7Z,10Z,13Z,16Z,19Z)); Water